Streptomycin biosynthesis in Staphylococcus haemolyticus
Subsystem of 1283.78 (emmamglass/ProbioticsAndWomensHealth), a genome-scale metabolic model of Staphylococcus haemolyticus. It holds 5 reactions and 11 genes.
The model file names no subsystems; reactions are grouped by the subsystem or pathway that their identifiers have in BiGG, VMH, KEGG or MetaCyc, so a group may be only a fragment of its pathway.
Gene identifiers with a prefix, such as taci:TDSAC_0549, appear to be sequence matches in KEGG and can belong to other species.

1. 1D-myo-inositol-3-phosphate lyase (isomerizing) (rxn38174_c), EC 5.5.1.4
   6-O-phosphonato-alpha-D-glucopyranose => Inositol 3-phosphate  (cytosol)
   Genes: taci:TDSAC_0549

2. Myo-Inositol-1(Or 4)-Monophosphatase (rxn28001_c), EC 3.1.3.25
   H2O + Inositol 3-phosphate => Phosphate + L-Inositol  (cytosol)
   Genes: sha:SH0746 or sha:SH2640 or sha:SH1845

3. Hexokinase (rxn34232_c), EC 2.7.1.1, 2.7.1.2
   D-Glucose + ATP <=> ADP + H+ + D-glucose-6-phosphate  (cytosol)
   Genes: cbn:CbC4_0653 or buo:BRPE64_ACDS08150 or rdp:RD2015_3675 or mtim:DIR46_18455 or sha:SH1369

4. Dtdp-Glucose 4,6-Dehydratase (rxn33182_c), EC 4.2.1.46
   dTDPglucose => H2O + dTDP-4-oxo-6-deoxy-D-glucose  (cytosol)
   Genes: hma:rrnAC2178

5. dTDP-4-dehydro-6-deoxy-D-glucose 3,5-epimerase (rxn02000_c), EC 5.1.3.13
   dTDP-4-oxo-6-deoxy-D-glucose <=> dTDP-4-oxo-L-rhamnose  (cytosol)
   Genes: sti:Sthe_0980